A KEGG organism pathway
Organism: Saccharolobus islandicus REY15A (Prokaryotes > Archaea > Thermoproteota > Saccharolobus) (part 3 of 5)
The steps and any description are KEGG's general ones. This genome's genes are matched to them by orthology.

Reaction sequence 37 (genes listed for only part of it):
Step 2: 2-Dehydro-3-deoxy-D-arabino-heptonate 7-phosphate <=> 3-Dehydroquinate. 2-Dehydro-3-deoxy-D-arabino-heptonate 7-phosphate <=> 3-Dehydroquinate + Orthophosphate (R03083, EC 4.2.3.4). Catalysed by 3-dehydroquinate synthase: SiRe_1693.
Step 3: 3-Dehydroquinate <=> 3-Dehydroshikimate. 3-Dehydroquinate <=> 3-Dehydroshikimate + H2O (R03084, EC 4.2.1.10). Catalysed by 3-dehydroquinate dehydratase I: SiRe_1688.
Step 4: 3-Dehydroshikimate <=> Shikimate. Reaction R02413. No gene is listed for this step.
Step 5: Shikimate <=> Shikimate 3-phosphate. ATP + Shikimate <=> ADP + Shikimate 3-phosphate (R02412, EC 2.7.1.71). Catalysed by shikimate kinase: SiRe_1690.
Step 6: Shikimate 3-phosphate <=> 5-O-(1-Carboxyvinyl)-3-phosphoshikimate. Phosphoenolpyruvate + Shikimate 3-phosphate <=> Orthophosphate + 5-O-(1-Carboxyvinyl)-3-phosphoshikimate (R03460, EC 2.5.1.19). Catalysed by 3-phosphoshikimate 1-carboxyvinyltransferase: SiRe_1689.
Step 7: 5-O-(1-Carboxyvinyl)-3-phosphoshikimate <=> Chorismate. 5-O-(1-Carboxyvinyl)-3-phosphoshikimate <=> Chorismate + Orthophosphate (R01714, EC 4.2.3.5). Catalysed by chorismate synthase: SiRe_1691.

Reaction sequence 38 (genes listed for only part of it):
Step 1: 3-Methyl-2-oxobutanoic acid <=> 2-Dehydropantoate. 5,10-Methylenetetrahydrofolate + 3-Methyl-2-oxobutanoic acid + H2O <=> Tetrahydrofolate + 2-Dehydropantoate (R01226, EC 2.1.2.11). Catalysed by 3-methyl-2-oxobutanoate hydroxymethyltransferase: SiRe_0191.
Step 2: 2-Dehydropantoate <=> (R)-Pantoate. Reaction R02472. No gene is listed for this step.
Step 3: (R)-Pantoate <=> (R)-4-Phosphopantoate. ATP + (R)-Pantoate <=> ADP + (R)-4-Phosphopantoate (R09378, EC 2.7.1.169). Catalysed by pantoate kinase: SiRe_0189.
Step 4: (R)-4-Phosphopantoate <=> D-4'-Phosphopantothenate. ATP + (R)-4-Phosphopantoate + beta-Alanine <=> AMP + Diphosphate + D-4'-Phosphopantothenate (R09379, EC 6.3.2.36). Catalysed by 4-phosphopantoate---beta-alanine ligase: SiRe_0190.
Step 5: D-4'-Phosphopantothenate <=> (R)-4'-Phosphopantothenoyl-L-cysteine. CTP + D-4'-Phosphopantothenate + L-Cysteine <=> CMP + Diphosphate + (R)-4'-Phosphopantothenoyl-L-cysteine (R04231, EC 6.3.2.5). Catalysed by phosphopantothenoylcysteine decarboxylase / phosphopantothenate---cysteine ligase: SiRe_1784.
Step 6: (R)-4'-Phosphopantothenoyl-L-cysteine <=> Pantetheine 4'-phosphate. (R)-4'-Phosphopantothenoyl-L-cysteine <=> Pantetheine 4'-phosphate + CO2 (R03269, EC 4.1.1.36). Catalysed by phosphopantothenoylcysteine decarboxylase / phosphopantothenate---cysteine ligase: SiRe_1784.
Step 7: Pantetheine 4'-phosphate <=> Dephospho-CoA. Reaction R03035. No gene is listed for this step.
Step 8: Dephospho-CoA <=> CoA. GTP + Dephospho-CoA <=> GDP + CoA (R12608, EC 2.7.1.237). Catalysed by GTP-dependent dephospho-CoA kinase: SiRe_1584.

Reaction sequence 39 (genes listed for only part of it):
Step 1: Uroporphyrinogen III <=> Precorrin 2. Reaction R03194 (SiRe_0225, SiRe_2312), as in step 1 of reaction sequence 29.
Step 2: Precorrin 2 <=> Precorrin 3A. S-Adenosyl-L-methionine + Precorrin 2 <=> S-Adenosyl-L-homocysteine + Precorrin 3A + H+ (R03948, EC 2.1.1.130). Catalysed by precorrin-2/cobalt-factor-2 C20-methyltransferase: SiRe_0108.
Step 3: Precorrin 3A <=> Precorrin 3B. Reaction R05217. No gene is listed for this step.
Step 4: Precorrin 3B <=> Precorrin 4. S-Adenosyl-L-methionine + Precorrin 3B <=> S-Adenosyl-L-homocysteine + Precorrin 4 (R05180, EC 2.1.1.131). Catalysed by precorrin-3B C17-methyltransferase / cobalt-factor III methyltransferase: SiRe_0111.
Step 5: Precorrin 4 <=> Precorrin 5. S-Adenosyl-L-methionine + Precorrin 4 <=> S-Adenosyl-L-homocysteine + Precorrin 5 (R05181, EC 2.1.1.133). Catalysed by precorrin-4/cobalt-precorrin-4 C11-methyltransferase: SiRe_0107.
Step 6: Precorrin 5 <=> Precorrin 6X. Reaction R05219. No gene is listed for this step.
Step 7: Precorrin 6X <=> Precorrin 6Y. Reaction R05150. No gene is listed for this step.
Step 8: Precorrin 6Y <=> Precorrin 8X. Reaction R05149. No gene is listed for this step.
Step 9: Precorrin 8X <=> Hydrogenobyrinate (R05177, EC 5.4.99.61). Catalysed by precorrin-8X/cobalt-precorrin-8 methylmutase: SiRe_0112.
Step 10: Hydrogenobyrinate <=> Hydrogenobyrinate a,c diamide. Hydrogenobyrinate + 2 L-Glutamine + 2 ATP + 2 H2O <=> Hydrogenobyrinate a,c diamide + 2 Orthophosphate + 2 L-Glutamate + 2 ADP (R05224, EC 6.3.5.9). Catalysed by cobyrinic acid a,c-diamide synthase: SiRe_1595.
Step 11: Hydrogenobyrinate a,c diamide <=> Cob(II)yrinate a,c diamide. Reaction R05227. No gene is listed for this step.

Reaction sequence 40 (genes listed for only part of it):
Step 1: GTP <=> Formamidopyrimidine nucleoside triphosphate. GTP + H2O <=> Formamidopyrimidine nucleoside triphosphate (R00428, EC 3.5.4.16). Catalysed by GTP cyclohydrolase IA: SiRe_1635.
Step 2: Formamidopyrimidine nucleoside triphosphate <=> 2,5-Diaminopyrimidine nucleoside triphosphate. Formamidopyrimidine nucleoside triphosphate + H2O <=> 2,5-Diaminopyrimidine nucleoside triphosphate + Formate (R05046, EC 3.5.4.16). Catalysed by GTP cyclohydrolase IA: SiRe_1635.
Step 3: 2,5-Diaminopyrimidine nucleoside triphosphate <=> 2,5-Diamino-6-(5'-triphosphoryl-3',4'-trihydroxy-2'-oxopentyl)-amino-4-oxopyrimidine (R05048, EC 3.5.4.16). Catalysed by GTP cyclohydrolase IA: SiRe_1635.
Step 4: 2,5-Diamino-6-(5'-triphosphoryl-3',4'-trihydroxy-2'-oxopentyl)-amino-4-oxopyrimidine <=> 7,8-Dihydroneopterin 3'-triphosphate. 7,8-Dihydroneopterin 3'-triphosphate + H2O <=> 2,5-Diamino-6-(5'-triphosphoryl-3',4'-trihydroxy-2'-oxopentyl)-amino-4-oxopyrimidine (R04639, EC 3.5.4.16). Catalysed by GTP cyclohydrolase IA: SiRe_1635.
Step 5: 7,8-Dihydroneopterin 3'-triphosphate <=> 6-Carboxy-5,6,7,8-tetrahydropterin. Reaction R09959. No gene is listed for this step.
Step 6: 6-Carboxy-5,6,7,8-tetrahydropterin <=> 7-Carboxy-7-carbaguanine. 6-Carboxy-5,6,7,8-tetrahydropterin <=> 7-Carboxy-7-carbaguanine + Ammonia (R10002, EC 4.3.99.3). Catalysed by 7-carboxy-7-deazaguanine synthase: SiRe_1385.
Step 7: 7-Carboxy-7-carbaguanine <=> 7-Cyano-7-carbaguanine. 2 ATP + Ammonia + 7-Carboxy-7-carbaguanine <=> 2 AMP + 2 Diphosphate + 7-Cyano-7-carbaguanine (R09978, EC 6.3.4.20). Catalysed by 7-cyano-7-deazaguanine synthase: SiRe_1979, SiRe_2525.
Step 8: 7-Cyano-7-carbaguanine <=> 7-Aminomethyl-7-carbaguanine. Reaction R07605. No gene is listed for this step.

Reaction sequence 41 (genes listed for only part of it):
Step 1: Oxaloacetate + Propanoyl-CoA <=> 2-Methylcitrate. Reaction R00931. No gene is listed for this step.
Step 2: 2-Methylcitrate <=> 2-Methyl-trans-aconitate. Reaction R11263. No gene is listed for this step.
Step 3: 2-Methyl-trans-aconitate <=> (Z)-But-2-ene-1,2,3-tricarboxylate. Reaction R11264. No gene is listed for this step.
- Alternative to steps 2-3: 2-Methylcitrate <=> (Z)-But-2-ene-1,2,3-tricarboxylate. 2-Methylcitrate <=> (Z)-But-2-ene-1,2,3-tricarboxylate + H2O (R04424, EC 4.2.1.79). Catalysed by 2-methylcitrate dehydratase: SiRe_2621.
Step 4: (Z)-But-2-ene-1,2,3-tricarboxylate <=> (2S,3R)-3-Hydroxybutane-1,2,3-tricarboxylate. (2S,3R)-3-Hydroxybutane-1,2,3-tricarboxylate <=> (Z)-But-2-ene-1,2,3-tricarboxylate + H2O (R04425, EC 4.2.1.99). Catalysed by aconitate hydratase A / 2-methylisocitrate dehydratase: SiRe_1005.
Step 5: (2S,3R)-3-Hydroxybutane-1,2,3-tricarboxylate <=> Succinate. (2S,3R)-3-Hydroxybutane-1,2,3-tricarboxylate <=> Pyruvate + Succinate (R00409, EC 4.1.3.30). Catalysed by isocitrate/methylisocitrate lyase: SiRe_0742; methylisocitrate lyase: SiRe_2620.
Step 6: Succinate <=> Fumarate. Reaction R02164 (SiRe_0155, SiRe_0156, SiRe_0157, (SdhD), SiRe_0158), as in step 8 of reaction sequence 2.
Step 7: Fumarate <=> (S)-Malate. Reaction R01082 (SiRe_1020), as in step 9 of reaction sequence 2.
Step 8: (S)-Malate <=> Oxaloacetate. Reaction R00342 (SiRe_2622), as in step 10 of reaction sequence 2.

Reaction sequence 42 (genes listed for only part of it):
Step 1: Glycine <=> L-Serine. 5,10-Methylenetetrahydrofolate + Glycine + H2O <=> Tetrahydrofolate + L-Serine (R00945, EC 2.1.2.1). Catalysed by glycine hydroxymethyltransferase: SiRe_1458.
Step 2: L-Serine <=> Hydroxypyruvate. Reaction R00588. No gene is listed for this step.
Step 3: Hydroxypyruvate <=> D-Glycerate. Reaction R01388. No gene is listed for this step.
Step 4: D-Glycerate <=> 2-Phospho-D-glycerate. D-Glycerate + ATP <=> 2-Phospho-D-glycerate + ADP (R08572, EC 2.7.1.165). Catalysed by glycerate 2-kinase: SiRe_1347.
Step 5: 2-Phospho-D-glycerate <=> Phosphoenolpyruvate. Reaction R00658 (SiRe_1171), as in step 2 of reaction sequence 3.
Step 6: Phosphoenolpyruvate <=> Oxaloacetate. Reaction R00345 (SiRe_0068), as in step 3 of reaction sequence 28.
Step 7: Oxaloacetate <=> (S)-Malate. Reaction R00342 (SiRe_2622), as in step 10 of reaction sequence 2.
Step 8: (S)-Malate <=> L-Malyl-CoA. Reaction R01256. No gene is listed for this step.
Step 9: L-Malyl-CoA <=> Glyoxylate. Reaction R00473. No gene is listed for this step.
Step 10: Glyoxylate <=> Glycine. Reaction R00588. No gene is listed for this step.

Reaction sequence 43:
Step 1: L-Aspartate <=> Iminoaspartate. L-Aspartate + Oxygen <=> Iminoaspartate + Hydrogen peroxide (R00481, EC 1.4.3.16). Catalysed by L-aspartate oxidase: SiRe_1090.
Step 2: Iminoaspartate <=> Quinolinate. Quinolinate + 2 H2O + Orthophosphate <=> Iminoaspartate + Glycerone phosphate (R04292, EC 2.5.1.72). Catalysed by quinolinate synthase: SiRe_1089.
Step 3: Quinolinate <=> Nicotinate D-ribonucleotide. Nicotinate D-ribonucleotide + Diphosphate + CO2 <=> Quinolinate + 5-Phospho-alpha-D-ribose 1-diphosphate (R03348, EC 2.4.2.19). Catalysed by nicotinate-nucleotide pyrophosphorylase (carboxylating): SiRe_1091.
Step 4: Nicotinate D-ribonucleotide <=> Deamino-NAD+. ATP + Nicotinate D-ribonucleotide <=> Diphosphate + Deamino-NAD+ (R03005, EC 2.7.7.1). Catalysed by nicotinamide-nucleotide adenylyltransferase: SiRe_1742.
Step 5: Deamino-NAD+ <=> NAD+. ATP + Deamino-NAD+ + Ammonia <=> AMP + Diphosphate + NAD+ (R00189, EC 6.3.1.5). Catalysed by NAD+ synthase: SiRe_2684.

Reaction sequence 44 (genes listed for only part of it):
Step 1: UDP <=> dUDP. Reaction R02018 (SiRe_1156, SiRe_0294), as in step 7 of reaction sequence 4.
Step 2: dUDP <=> dUTP. Reaction R02331 (SiRe_1765), as in step 8 of reaction sequence 4.
Step 3: dUTP <=> dUMP. Reaction R02100. No gene is listed for this step.
Step 4: dUMP <=> dTMP. 5,10-Methylenetetrahydrofolate + dUMP + NADPH + H+ <=> Tetrahydrofolate + dTMP + NADP+ (R06613, EC 2.1.1.148). Catalysed by thymidylate synthase (FAD): SiRe_1676.
Step 5: dTMP <=> dTDP. ATP + dTMP <=> ADP + dTDP (R02094, EC 2.7.4.9). Catalysed by dTMP kinase: SiRe_0359, SiRe_0360, SiRe_1221.
Step 6: dTDP <=> dTTP. ATP + dTDP <=> ADP + dTTP (R02093, EC 2.7.4.6). Catalysed by nucleoside-diphosphate kinase: SiRe_1765.

Reaction sequence 45 (genes listed for only part of it):
Step 1: GTP <=> 2,5-Diamino-6-(5-phospho-D-ribosylamino)pyrimidin-4(3H)-one. Reaction R00425. No gene is listed for this step.
Step 2: 2,5-Diamino-6-(5-phospho-D-ribosylamino)pyrimidin-4(3H)-one => 2,5-Diamino-6-(5-phospho-D-ribitylamino)pyrimidin-4(3H)-one. 2,5-Diamino-6-(5-phospho-D-ribosylamino)pyrimidin-4(3H)-one + NADH + H+ <=> 2,5-Diamino-6-(5-phospho-D-ribitylamino)pyrimidin-4(3H)-one + NAD+ (R09375, EC 1.1.1.302). Catalysed by 2,5-diamino-6-(ribosylamino)-4(3H)-pyrimidinone 5'-phosphate reductase: SiRe_0492. Alternatively: 2,5-Diamino-6-(5-phospho-D-ribosylamino)pyrimidin-4(3H)-one + NADPH + H+ <=> 2,5-Diamino-6-(5-phospho-D-ribitylamino)pyrimidin-4(3H)-one + NADP+ (R09376, EC 1.1.1.302). Catalysed by 2,5-diamino-6-(ribosylamino)-4(3H)-pyrimidinone 5'-phosphate reductase: SiRe_0492.
Step 3: 2,5-Diamino-6-(5-phospho-D-ribitylamino)pyrimidin-4(3H)-one <=> 5-Amino-6-(5'-phospho-D-ribitylamino)uracil. Reaction R09377. No gene is listed for this step.
Step 4: 5-Amino-6-(5'-phospho-D-ribitylamino)uracil <=> 5-Amino-6-(1-D-ribitylamino)uracil. Reaction R07280. No gene is listed for this step.
Step 5: New starting compound: D-Ribulose 5-phosphate <=> L-3,4-Dihydroxybutan-2-one 4-phosphate. D-Ribulose 5-phosphate <=> L-3,4-Dihydroxybutan-2-one 4-phosphate + Formate (R07281, EC 4.1.99.12). Catalysed by 3,4-dihydroxy 2-butanone 4-phosphate synthase: SiRe_1597.
Step 6: 5-Amino-6-(1-D-ribitylamino)uracil + L-3,4-Dihydroxybutan-2-one 4-phosphate <=> 6,7-Dimethyl-8-(D-ribityl)lumazine. 5-Amino-6-(1-D-ribitylamino)uracil + L-3,4-Dihydroxybutan-2-one 4-phosphate <=> 6,7-Dimethyl-8-(D-ribityl)lumazine + 2 H2O + Orthophosphate (R04457, EC 2.5.1.78). Catalysed by 6,7-dimethyl-8-ribityllumazine synthase: SiRe_1599.
Step 7: 6,7-Dimethyl-8-(D-ribityl)lumazine <=> Riboflavin. 2 6,7-Dimethyl-8-(D-ribityl)lumazine <=> Riboflavin + 5-Amino-6-(1-D-ribitylamino)uracil (R00066, EC 2.5.1.9). Catalysed by riboflavin synthase: SiRe_1598.
Step 8: Riboflavin <=> FMN. Reaction R00549. No gene is listed for this step.
Step 9: FMN <=> FAD. ATP + FMN <=> Diphosphate + FAD (R00161, EC 2.7.7.2). Catalysed by FAD synthetase: SiRe_1135.

Reaction sequence 46 (genes listed for only part of it):
Step 1: D-Glucose 1-phosphate <=> ADP-glucose. Reaction R00948. No gene is listed for this step.
Step 2: ADP-glucose <=> Amylose. ADP-glucose + Amylose <=> ADP + Amylose (R02421, EC 2.4.1.21). Catalysed by starch synthase: SiRe_1099.
Step 3: Amylose <=> Starch. Reaction R02110. No gene is listed for this step.
Step 4: Starch <=> Maltodextrin. Starch + n H2O <=> (n+1) Maltodextrin (R11261, EC 3.2.1.68). Catalysed by isoamylase: SiRe_0487, SiRe_0489.
Step 5: Maltodextrin <=> 1-alpha-D-[(1->4)-alpha-D-Glucosyl](n-1)-alpha-D-glucopyranoside (R01824, EC 5.4.99.15). Catalysed by (1->4)-alpha-D-glucan 1-alpha-D-glucosylmutase: SiRe_0490.
Step 6: 1-alpha-D-[(1->4)-alpha-D-Glucosyl](n-1)-alpha-D-glucopyranoside <=> alpha,alpha-Trehalose. 1-alpha-D-[(1->4)-alpha-D-Glucosyl](n-1)-alpha-D-glucopyranoside + H2O <=> alpha,alpha-Trehalose + Maltodextrin (R11256, EC 3.2.1.141). Catalysed by maltooligosyltrehalose trehalohydrolase: SiRe_0486.

Reaction sequence 47 (genes listed for only part of it):
Step 1: Glycine + NAD+ <=> ADP-5-ethyl-4-methylthiazole-2-carboxylate. NAD+ + Glycine + Hydrogen sulfide <=> Nicotinamide + ADP-5-ethyl-4-methylthiazole-2-carboxylate + 3 H2O (R12026, EC 2.4.2.59). Catalysed by sulfide-dependent adenosine diphosphate thiazole synthase: SiRe_1566.
Step 2: ADP-5-ethyl-4-methylthiazole-2-carboxylate <=> 2-(2-Carboxy-4-methylthiazol-5-yl)ethyl phosphate. Reaction R10711. No gene is listed for this step.
Step 3: New starting compound: Aminoimidazole ribotide <=> 4-Amino-2-methyl-5-(phosphooxymethyl)pyrimidine. Reaction R03472. No gene is listed for this step.
Step 4: 4-Amino-2-methyl-5-(phosphooxymethyl)pyrimidine <=> 4-Amino-5-hydroxymethyl-2-methylpyrimidine diphosphate. ATP + 4-Amino-2-methyl-5-(phosphooxymethyl)pyrimidine <=> ADP + 4-Amino-5-hydroxymethyl-2-methylpyrimidine diphosphate (R04509, EC 2.7.4.7). Catalysed by hydroxymethylpyrimidine kinase / phosphomethylpyrimidine kinase / thiamine-phosphate diphosphorylase: SiRe_0185.
Step 5: 4-Amino-5-hydroxymethyl-2-methylpyrimidine diphosphate + 2-(2-Carboxy-4-methylthiazol-5-yl)ethyl phosphate <=> Thiamin monophosphate. 4-Amino-5-hydroxymethyl-2-methylpyrimidine diphosphate + 2-(2-Carboxy-4-methylthiazol-5-yl)ethyl phosphate <=> Thiamin monophosphate + Diphosphate + CO2 (R10712, EC 2.5.1.3). Catalysed by hydroxymethylpyrimidine kinase / phosphomethylpyrimidine kinase / thiamine-phosphate diphosphorylase: SiRe_0185; thiamine-phosphate diphosphorylase: SiRe_1955.
Step 6: Thiamin monophosphate <=> Thiamin diphosphate. ATP + Thiamin monophosphate <=> ADP + Thiamin diphosphate (R00617, EC 2.7.4.16). Catalysed by thiamine-monophosphate kinase: SiRe_1757.

Reaction sequence 48:
Step 1: Chorismate <=> Prephenate (R01715, EC 5.4.99.5). Catalysed by chorismate mutase / prephenate dehydrogenase: SiRe_1695.
Step 2: Prephenate <=> Phenylpyruvate. Prephenate <=> Phenylpyruvate + H2O + CO2 (R01373, EC 4.2.1.51). Catalysed by prephenate dehydratase: SiRe_1750.
Step 3: Phenylpyruvate <=> L-Phenylalanine. L-Phenylalanine + 2-Oxoglutarate <=> Phenylpyruvate + L-Glutamate (R00694, EC 2.6.1.1, 2.6.1.9). Catalysed by aspartate aminotransferase: SiRe_1188; histidinol-phosphate aminotransferase: SiRe_1415, SiRe_1553.

Reaction sequence 49:
Step 1: Chorismate <=> Prephenate. Reaction R01715 (SiRe_1695), as in step 1 of reaction sequence 48.
Step 2: Prephenate <=> 3-(4-Hydroxyphenyl)pyruvate. Prephenate + NAD+ <=> 3-(4-Hydroxyphenyl)pyruvate + CO2 + NADH + H+ (R01728, EC 1.3.1.12). Catalysed by chorismate mutase / prephenate dehydrogenase: SiRe_1695.
Step 3: 3-(4-Hydroxyphenyl)pyruvate <=> L-Tyrosine. L-Tyrosine + 2-Oxoglutarate <=> 3-(4-Hydroxyphenyl)pyruvate + L-Glutamate (R00734, EC 2.6.1.1, 2.6.1.9). Catalysed by aspartate aminotransferase: SiRe_1188; histidinol-phosphate aminotransferase: SiRe_1415, SiRe_1553.

Reaction sequence 50 (genes listed for only part of it):
Step 1: L-Methionine <=> S-Adenosyl-L-methionine. Orthophosphate + Diphosphate + S-Adenosyl-L-methionine <=> ATP + L-Methionine + H2O (R00177, EC 2.5.1.6). Catalysed by S-adenosylmethionine synthetase: SiRe_1808.
Step 2: S-Adenosyl-L-methionine <=> S-Adenosyl-L-homocysteine. S-Adenosyl-L-methionine + DNA cytosine <=> S-Adenosyl-L-homocysteine + 5-Methylcytosine in DNA (R04858, EC 2.1.1.37). Catalysed by DNA (cytosine-5)-methyltransferase 1: SiRe_1731.
Step 3: S-Adenosyl-L-homocysteine <=> L-Homocysteine. S-Adenosyl-L-homocysteine + H2O <=> Adenosine + L-Homocysteine (R00192, EC 3.13.2.1). Catalysed by adenosylhomocysteinase: SiRe_1254.
Step 4: L-Serine + L-Homocysteine <=> L-Cystathionine. Reaction R01290. No gene is listed for this step.

Reaction sequence 51 (genes listed for only part of it):
Step 1: IMP <=> Xanthosine 5'-phosphate. Reaction R01130. No gene is listed for this step.
Step 2: Xanthosine 5'-phosphate <=> GMP. ATP + Xanthosine 5'-phosphate + Ammonia <=> AMP + Diphosphate + GMP (R01230, EC 6.3.5.2). Catalysed by GMP synthase (glutamine-hydrolysing): SiRe_0239, SiRe_2012. Alternatively: ATP + Xanthosine 5'-phosphate + L-Glutamine + H2O <=> AMP + Diphosphate + GMP + L-Glutamate (R01231, EC 6.3.5.2). Catalysed by GMP synthase (glutamine-hydrolysing): SiRe_0239, SiRe_2012.
Step 3: GMP <=> GDP. Reaction R00332. No gene is listed for this step.
Step 4: GDP <=> GTP. ATP + GDP <=> ADP + GTP (R00330, EC 2.7.4.6). Catalysed by nucleoside-diphosphate kinase: SiRe_1765.

Reaction sequence 52 (genes listed for only part of it):
Step 1: L-Arginine <=> Agmatine. Reaction R00566. No gene is listed for this step.
Step 2: Agmatine <=> Putrescine. Agmatine + H2O <=> Putrescine + Urea (R01157, EC 3.5.3.11). Catalysed by agmatinase: SiRe_1558, SiRe_2355.
Step 3: New starting compound: S-Adenosyl-L-methionine <=> S-Adenosylmethioninamine. S-Adenosyl-L-methionine + H+ <=> S-Adenosylmethioninamine + CO2 (R00178, EC 4.1.1.50). Catalysed by S-adenosylmethionine decarboxylase: SiRe_1421, SiRe_1463.
Step 4: S-Adenosylmethioninamine + Putrescine <=> Spermidine. S-Adenosylmethioninamine + Putrescine <=> 5'-Methylthioadenosine + Spermidine (R01920, EC 2.5.1.16). Catalysed by spermidine synthase: SiRe_1253.

Reaction sequence 53 (genes listed for only part of it):
Step 1: D-Fructose 6-phosphate + D-Glyceraldehyde 3-phosphate <=> D-Erythrose 4-phosphate + D-Xylulose 5-phosphate (R01067, EC 2.2.1.1). Catalysed by transketolase: SiRe_1696, SiRe_1698.
Step 2: D-Erythrose 4-phosphate + D-Fructose 6-phosphate <=> Sedoheptulose 7-phosphate + D-Glyceraldehyde 3-phosphate. Reaction R08575. No gene is listed for this step.
Step 3: Sedoheptulose 7-phosphate + D-Glyceraldehyde 3-phosphate <=> D-Ribose 5-phosphate + D-Xylulose 5-phosphate (R01641, EC 2.2.1.1). Catalysed by transketolase: SiRe_1696, SiRe_1698.
Step 4: D-Xylulose 5-phosphate <=> D-Ribulose 5-phosphate. Reaction R01529. No gene is listed for this step.
Step 5: D-Ribulose 5-phosphate <=> D-Ribose 5-phosphate. Reaction R01056 (SiRe_1107), as in step 3 of reaction sequence 23.

Reaction sequence 54 (genes listed for only part of it):
Step 1: Pyruvate <=> (R)-2-Methylmalate. Reaction R07399. No gene is listed for this step.
Step 2: (R)-2-Methylmalate <=> 2-Methylmaleate. (R)-2-Methylmalate <=> 2-Methylmaleate + H2O (R03896, EC 4.2.1.35). Catalysed by 3-isopropylmalate/(R)-2-methylmalate dehydratase large subunit: SiRe_0260; 3-isopropylmalate/(R)-2-methylmalate dehydratase small subunit: SiRe_0259.
Step 3: 2-Methylmaleate <=> D-erythro-3-Methylmalate. 2-Methylmaleate + H2O <=> D-erythro-3-Methylmalate (R03898, EC 4.2.1.35). Catalysed by 3-isopropylmalate/(R)-2-methylmalate dehydratase large subunit: SiRe_0260; 3-isopropylmalate/(R)-2-methylmalate dehydratase small subunit: SiRe_0259.
Step 4: D-erythro-3-Methylmalate <=> 2-Oxobutanoate. 2-Oxobutanoate + CO2 + NADH + H+ <=> D-erythro-3-Methylmalate + NAD+ (R00994, EC 1.1.1.85). Catalysed by 3-isopropylmalate dehydrogenase: SiRe_1285.

Reaction sequence 55 (genes listed for only part of it):
Step 1: 5-(2-Hydroxyethyl)-4-methylthiazole <=> 4-Methyl-5-(2-phosphooxyethyl)thiazole. Reaction R04448. No gene is listed for this step.
Step 2: New starting compound: 4-Amino-5-hydroxymethyl-2-methylpyrimidine <=> 4-Amino-2-methyl-5-(phosphooxymethyl)pyrimidine. ATP + 4-Amino-5-hydroxymethyl-2-methylpyrimidine <=> ADP + 4-Amino-2-methyl-5-(phosphooxymethyl)pyrimidine (R03471, EC 2.7.1.49). Catalysed by hydroxymethylpyrimidine kinase / phosphomethylpyrimidine kinase / thiamine-phosphate diphosphorylase: SiRe_0185.
Step 3: 4-Amino-2-methyl-5-(phosphooxymethyl)pyrimidine <=> 4-Amino-5-hydroxymethyl-2-methylpyrimidine diphosphate. Reaction R04509 (SiRe_0185), as in step 4 of reaction sequence 47.
Step 4: 4-Amino-5-hydroxymethyl-2-methylpyrimidine diphosphate + 4-Methyl-5-(2-phosphooxyethyl)thiazole <=> Thiamin monophosphate. 4-Amino-5-hydroxymethyl-2-methylpyrimidine diphosphate + 4-Methyl-5-(2-phosphooxyethyl)thiazole <=> Diphosphate + Thiamin monophosphate (R03223, EC 2.5.1.3). Catalysed by hydroxymethylpyrimidine kinase / phosphomethylpyrimidine kinase / thiamine-phosphate diphosphorylase: SiRe_0185; thiamine-phosphate diphosphorylase: SiRe_1955.

Reaction sequence 56 (genes listed for only part of it):
Step 1: D-Galactose <=> alpha-D-Galactose (R10619, EC 5.1.3.3). Catalysed by aldose 1-epimerase: SiRe_2370.
Step 2: alpha-D-Galactose <=> alpha-D-Galactose 1-phosphate. Reaction R01092. No gene is listed for this step.
Step 3: alpha-D-Galactose 1-phosphate + UDP-glucose <=> UDP-alpha-D-galactose + D-Glucose 1-phosphate. Reaction R00955. No gene is listed for this step.
Step 4: UDP-alpha-D-galactose <=> UDP-glucose. UDP-glucose <=> UDP-alpha-D-galactose (R00291, EC 5.1.3.2). Catalysed by UDP-glucose 4-epimerase: SiRe_1845.

Reaction sequence 57 (genes listed for only part of it):
Step 1: Siroheme <=> 12,18-Didecarboxysiroheme. Reaction R12000. No gene is listed for this step.
Step 2: 12,18-Didecarboxysiroheme <=> Fe-coproporphyrin III (R12001). Catalysed by Fe-coproporphyrin III synthase: SiRe_0907.
Step 3: Fe-coproporphyrin III <=> Heme. Fe-coproporphyrin III + 2 S-Adenosyl-L-methionine <=> Heme + 2 CO2 + 2 5'-Deoxyadenosine + 2 L-Methionine (R12002, EC 1.3.98.6). Catalysed by AdoMet-dependent heme synthase: SiRe_0908.

Reaction sequence 58:
Step 1: Starch <=> D-Glucose 1-phosphate. Starch + Orthophosphate <=> Amylose + D-Glucose 1-phosphate (R02111, EC 2.4.1.1). Catalysed by glycogen phosphorylase: SiRe_0399.
Step 2: D-Glucose 1-phosphate <=> D-Glucose 6-phosphate (R08639, EC 5.4.2.2). Catalysed by phosphomannomutase / phosphoglucomutase: SiRe_1800.

Reaction sequence 59 (genes listed for only part of it):
Step 1: Octanoyl-[acp] <=> [Lipoyl-carrier protein E2]-N6-octanoyl-L-lysine. Reaction R12427. No gene is listed for this step.
Step 2: [Lipoyl-carrier protein E2]-N6-octanoyl-L-lysine <=> Enzyme N6-(dihydrolipoyl)lysine. [Lipoyl-carrier protein E2]-N6-octanoyl-L-lysine + [Fe-S] cluster scaffold protein carrying a [4Fe-4S]2+ cluster + 2 S-Adenosyl-L-methionine + 2 Reduced [2Fe-2S] ferredoxin + 8 H+ <=> Enzyme N6-(dihydrolipoyl)lysine + [Fe-S] cluster scaffold protein + 2 Hydrogen sulfide + 4 Fe2+ + 2 L-Methionine + 2 5'-Deoxyadenosine + 2 Oxidized [2Fe-2S] ferredoxin (R12423, EC 2.8.1.8). Catalysed by lipoyl synthase: SiRe_2092.
Step 3: From the substrate of step 1: Octanoyl-[acp] <=> [Glycine cleavage system H]-N6-octanoyl-L-lysine. Reaction R12428. No gene is listed for this step.
Step 4: [Glycine cleavage system H]-N6-octanoyl-L-lysine <=> Dihydrolipoylprotein. [Glycine cleavage system H]-N6-octanoyl-L-lysine + [Fe-S] cluster scaffold protein carrying a [4Fe-4S]2+ cluster + 2 S-Adenosyl-L-methionine + 2 Reduced [2Fe-2S] ferredoxin + 8 H+ <=> Dihydrolipoylprotein + [Fe-S] cluster scaffold protein + 2 Hydrogen sulfide + 4 Fe2+ + 2 L-Methionine + 2 5'-Deoxyadenosine + 2 Oxidized [2Fe-2S] ferredoxin (R12424, EC 2.8.1.8). Catalysed by lipoyl synthase: SiRe_2092.

Further reactions:
- Acetoacetyl-[acp] <=> (3R)-3-Hydroxybutanoyl-[acyl-carrier protein]. (3R)-3-Hydroxybutanoyl-[acyl-carrier protein] + NADP+ <=> Acetoacetyl-[acp] + NADPH + H+ (R04533, EC 1.1.1.100). Catalysed by 3-oxoacyl-[acyl-carrier protein] reductase: SiRe_0085, SiRe_0099, SiRe_0295, SiRe_1112, SiRe_2133.
- 3-Oxohexanoyl-[acp] <=> (3R)-3-Hydroxyhexanoyl-[acyl-carrier protein]. (3R)-3-Hydroxyhexanoyl-[acyl-carrier protein] + NADP+ <=> 3-Oxohexanoyl-[acp] + NADPH + H+ (R04953, EC 1.1.1.100). Catalysed by 3-oxoacyl-[acyl-carrier protein] reductase: SiRe_0085, SiRe_0099, SiRe_0295, SiRe_1112, SiRe_2133.
- 3-Oxooctanoyl-[acp] <=> (3R)-3-Hydroxyoctanoyl-[acyl-carrier protein]. (3R)-3-Hydroxyoctanoyl-[acyl-carrier protein] + NADP+ <=> 3-Oxooctanoyl-[acp] + NADPH + H+ (R04536, EC 1.1.1.100). Catalysed by 3-oxoacyl-[acyl-carrier protein] reductase: SiRe_0085, SiRe_0099, SiRe_0295, SiRe_1112, SiRe_2133.
- 3-Oxodecanoyl-[acp] <=> (3R)-3-Hydroxydecanoyl-[acyl-carrier protein]. (3R)-3-Hydroxydecanoyl-[acyl-carrier protein] + NADP+ <=> 3-Oxodecanoyl-[acp] + NADPH (R04534, EC 1.1.1.100). Catalysed by 3-oxoacyl-[acyl-carrier protein] reductase: SiRe_0085, SiRe_0099, SiRe_0295, SiRe_1112, SiRe_2133.
- 3-Oxododecanoyl-[acp] <=> (3R)-3-Hydroxydodecanoyl-[acyl-carrier protein]. (3R)-3-Hydroxydodecanoyl-[acyl-carrier protein] + NADP+ <=> 3-Oxododecanoyl-[acp] + NADPH + H+ (R04964, EC 1.1.1.100). Catalysed by 3-oxoacyl-[acyl-carrier protein] reductase: SiRe_0085, SiRe_0099, SiRe_0295, SiRe_1112, SiRe_2133.
- 3-Oxotetradecanoyl-[acp] <=> (3R)-3-Hydroxytetradecanoyl-[acyl-carrier protein]. (3R)-3-Hydroxytetradecanoyl-[acyl-carrier protein] + NADP+ <=> 3-Oxotetradecanoyl-[acp] + NADPH + H+ (R04566, EC 1.1.1.100). Catalysed by 3-oxoacyl-[acyl-carrier protein] reductase: SiRe_0085, SiRe_0099, SiRe_0295, SiRe_1112, SiRe_2133.
- 3-Oxohexadecanoyl-[acp] <=> (3R)-3-Hydroxypalmitoyl-[acyl-carrier protein]. (3R)-3-Hydroxypalmitoyl-[acyl-carrier protein] + NADP+ <=> 3-Oxohexadecanoyl-[acp] + NADPH + H+ (R04543, EC 1.1.1.100). Catalysed by 3-oxoacyl-[acyl-carrier protein] reductase: SiRe_0085, SiRe_0099, SiRe_0295, SiRe_1112, SiRe_2133.
- 7,9,12-Octaketide intermediate 3 <=> Octaketide bicyclic intermediate. 7,9,12-Octaketide intermediate 3 <=> Octaketide bicyclic intermediate + H2O (R09305, EC 4.-.-.-). Catalysed by cyclase: SiRe_0313.
- 3-Oxo-OPC8-CoA <=> OPC6-CoA. OPC6-CoA + Acetyl-CoA <=> CoA + 3-Oxo-OPC8-CoA (R07891, EC 2.3.1.16). Catalysed by acetyl-CoA acyltransferase: SiRe_0292.
- 3-Oxo-OPC6-CoA <=> OPC4-CoA. OPC4-CoA + Acetyl-CoA <=> CoA + 3-Oxo-OPC6-CoA (R07895, EC 2.3.1.16). Catalysed by acetyl-CoA acyltransferase: SiRe_0292.
- 3-Oxo-OPC4-CoA <=> (+)-7-Isojasmonic acid CoA. (+)-7-Isojasmonic acid CoA + Acetyl-CoA <=> CoA + 3-Oxo-OPC4-CoA (R07899, EC 2.3.1.16). Catalysed by acetyl-CoA acyltransferase: SiRe_0292.
- Dolichyl phosphate <=> N-Acetyl-D-glucosaminyldiphosphodolichol. UDP-N-acetyl-alpha-D-glucosamine + Dolichyl phosphate <=> UMP + N-Acetyl-D-glucosaminyldiphosphodolichol (R05969, EC 2.7.8.15). Catalysed by UDP-N-acetylglucosamine--dolichyl-phosphate N-acetylglucosaminephosphotransferase: SiRe_1932.
- (R)-3-Hydroxybutanoyl-CoA <=> Crotonoyl-CoA. (R)-3-Hydroxybutanoyl-CoA <=> Crotonoyl-CoA + H2O (R03027, EC 4.2.1.55). Catalysed by 3-hydroxybutyryl-CoA dehydratase: SiRe_0950.
- (2S)-Ethylmalonyl-CoA <=> (2R)-Ethylmalonyl-CoA (R09979, EC 5.1.99.1). Catalysed by methylmalonyl-CoA/ethylmalonyl-CoA epimerase: SiRe_0215.
- 2-Oxoglutarate <=> L-Glutamate. L-Glutamate + NADP+ + H2O <=> 2-Oxoglutarate + Ammonia + NADPH + H+ (R00248, EC 1.4.1.3). Catalysed by glutamate dehydrogenase (NAD(P)+): SiRe_0689, SiRe_0749.
- D-Erythrose 4-phosphate + Glycerone phosphate <=> Sedoheptulose 1,7-bisphosphate. Sedoheptulose 1,7-bisphosphate <=> Glycerone phosphate + D-Erythrose 4-phosphate (R01829, EC 4.1.2.13). Catalysed by fructose-bisphosphate aldolase, class I: SiRe_2016.
- 6-(Hydroxymethyl)-7,8-dihydropterin <=> 6-Hydroxymethyl-7,8-dihydropterin diphosphate. ATP + 6-(Hydroxymethyl)-7,8-dihydropterin <=> AMP + 6-Hydroxymethyl-7,8-dihydropterin diphosphate (R03503, EC 2.7.6.3). Catalysed by 2-amino-4-hydroxy-6-hydroxymethyldihydropteridine diphosphokinase: SiRe_0200.
- 5'-Methylthioadenosine <=> S-Methyl-5-thio-D-ribose 1-phosphate. 5'-Methylthioadenosine + Orthophosphate <=> Adenine + S-Methyl-5-thio-D-ribose 1-phosphate (R01402, EC 2.4.2.28). Catalysed by 5'-methylthioadenosine phosphorylase: SiRe_0140, SiRe_2492.
- S-Methyl-5-thio-D-ribose 1-phosphate <=> S-Methyl-5-thio-D-ribulose 1-phosphate (R04420, EC 5.3.1.23). Catalysed by methylthioribose-1-phosphate isomerase: SiRe_2263.
- L-2-Aminoadipate <=> 2-Oxoadipate. L-2-Aminoadipate + 2-Oxoglutarate <=> 2-Oxoadipate + L-Glutamate (R01939, EC 2.6.1.39). Catalysed by 2-aminoadipate transaminase: SiRe_1893.
- alpha-D-Glucose 6-phosphate <=> beta-D-Glucose 6-phosphate (R02739, EC 5.3.1.9). Catalysed by glucose/mannose-6-phosphate isomerase: SiRe_0091.
- L-Glutamate <=> L-Glutamyl-tRNA(Glu). tRNA(Glu) + L-Glutamate + ATP <=> L-Glutamyl-tRNA(Glu) + Diphosphate + AMP (R05578, EC 6.1.1.17). Catalysed by glutamyl-tRNA synthetase: SiRe_1904.
- 2-Phosphoglycolate <=> Glycolate. 2-Phosphoglycolate + H2O <=> Glycolate + Orthophosphate (R01334, EC 3.1.3.18). Catalysed by phosphoglycolate phosphatase: SiRe_1903.

The pathway described above: Metabolic pathways - Saccharolobus islandicus REY15A
KEGG pathway sir01100
